Ubiquinone and other terpenoid-quinone biosynthesis in Streptococcus agalactiae BSU178
Subsystem of AGORA2 Streptococcus agalactiae BSU178, a genome-scale metabolic model of Streptococcus agalactiae BSU178, version 2.01. It holds 20 reactions and 4 genes.

1. Chorismate pyruvate lyase, EC 4.1.3.40
   chorismate -> 4-hydroxybenzoate + Pyruvate  (cytosol)

2. Hydroxybenzoate octaprenyltransferase, EC 2.5.1.39
   4-hydroxybenzoate + all-trans-Octaprenyl diphosphate -> 3-Octaprenyl-4-hydroxybenzoate + Diphosphate  (cytosol)

3. Octaprenyl-hydroxybenzoate decarboxylase, EC 4.1.1.-
   3-Octaprenyl-4-hydroxybenzoate + proton -> 2-Octaprenylphenol + Carbon dioxide  (cytosol)

4. 2-Octaprenylphenol hydroxylase (anaerobic)
   2-Octaprenylphenol + 2 ATP + 3 Water + Nicotinamide adenine dinucleotide -> 2-Octaprenyl-6-hydroxyphenol + 2 ADP + 3 proton + Nicotinamide adenine dinucleotide - reduced + 2 hydrogenphosphate  (cytosol)

5. 2-octaprenyl-6-hydroxyphenol methylase, EC 2.1.1.222, 2.1.1.64
   2-Octaprenyl-6-hydroxyphenol + S-Adenosyl-L-methionine -> 2-Octaprenyl-6-methoxyphenol + S-Adenosyl-L-homocysteine + proton  (cytosol)

6. 2-octaprenyl-6-methoxyphenol hydroxylase (anaerobic), EC 1.14.13.-
   2-Octaprenyl-6-methoxyphenol + 2 ATP + 3 Water + Nicotinamide adenine dinucleotide -> 2-Octaprenyl-6-methoxy-1,4-benzoquinol + 2 ADP + 3 proton + Nicotinamide adenine dinucleotide - reduced + 2 hydrogenphosphate  (cytosol)

7. 2-Octaprenyl-6-methoxy-benzoquinol methylase, EC 2.1.1.201
   2-Octaprenyl-6-methoxy-1,4-benzoquinol + S-Adenosyl-L-methionine -> 2-Octaprenyl-3-methyl-6-methoxy- 1,4-benzoquinol + S-Adenosyl-L-homocysteine + proton  (cytosol)

8. 2-Octaprenyl-3-methyl-6-methoxy-1,4-benzoquinol hydroxylase (anaerobic), EC 1.14.13.-
   2-Octaprenyl-3-methyl-6-methoxy- 1,4-benzoquinol + 2 ATP + 3 Water + Nicotinamide adenine dinucleotide -> 2-Octaprenyl-3-methyl-5-hydroxy-6-methoxy-1,4-benzoquinol + 2 ADP + 3 proton + Nicotinamide adenine dinucleotide - reduced + 2 hydrogenphosphate  (cytosol)

9. 3-Dimethylubiquinonol 3-methyltransferase, EC 2.1.1.64
   2-Octaprenyl-3-methyl-5-hydroxy-6-methoxy-1,4-benzoquinol + S-Adenosyl-L-methionine -> S-Adenosyl-L-homocysteine + proton + Ubiquinol-8  (cytosol)

10. S-adenosylmethione:2-demthylmenaquinone methyltransferase (menaquinone 7), reversed, EC 2.1.1.163
   S-Adenosyl-L-homocysteine + proton + Menaquinone 7 -> 2-Demethylmenaquinone 7 + S-Adenosyl-L-methionine  (cytosol)

11. 1,4-dihydroxy-2-naphthoate polyprenyltransferase, EC 2.5.1.74
   2-Demethylmenaquinone 7 + Carbon dioxide + Nicotinamide adenine dinucleotide - reduced + Diphosphate -> 1,4-Dihydroxy-2-naphthoate + all-trans-Heptaprenyl diphosphate + Nicotinamide adenine dinucleotide  (cytosol)

12. 1,4-dihydroxy-2-naphthoate octaprenyltransferase (EC 2.5.1.74)
   1,4-Dihydroxy-2-naphthoate + Phytyl diphosphate <-> Carbon dioxide + Demethylphylloquinone + proton + Diphosphate  (cytosol)
   Genes: QOR44_RS08485

13. 1,4-dihydroxy-2-naphthoate octaprenyltransferase
   1,4-Dihydroxy-2-naphthoate + all-trans-Octaprenyl diphosphate -> 2-Demethylmenaquinone 8 + Carbon dioxide + proton + Diphosphate  (cytosol)
   Genes: 1154829.3.281.peg

14. S-adenosylmethione:2-demthylmenaquinone methyltransferase (menaquinone 8)
   2-Demethylmenaquinone 8 + S-Adenosyl-L-methionine <-> S-Adenosyl-L-homocysteine + proton + Menaquinone 8  (cytosol)
   Genes: 1154829.3.1058.peg or 1154829.3.1060.peg

15. 1,4-dihydroxy-2-naphthoate octaprenyltransferase, EC 2.5.1.74
   1,4-Dihydroxy-2-naphthoate + proton + all-trans-Octaprenyl diphosphate -> 2-Demethylmenaquinol 8 + Carbon dioxide + Diphosphate  (cytosol)
   Genes: QOR44_RS08485

16. 2 succinyl 6 hydroxy 2 4 cyclohexadiene 1 carboxylate synthase, EC 4.2.99.20, 2.2.1.9
   2-Oxoglutarate + proton + Isochorismate <-> 2-Succinyl-6-hydroxy-2,4-cyclohexadiene-1-carboxylate + Carbon dioxide + Pyruvate  (cytosol)

17. O-succinylbenzoate-CoA synthase, EC 4.2.1.-
   2-Succinyl-6-hydroxy-2,4-cyclohexadiene-1-carboxylate -> Water + o-Succinylbenzoate  (cytosol)

18. o-succinylbenzoate-CoA ligase, EC 6.2.1.26
   ATP + Coenzyme A + o-Succinylbenzoate -> AMP + Diphosphate + O-Succinylbenzoyl-CoA  (cytosol)

19. naphthoate synthase, EC 4.1.3.36
   O-Succinylbenzoyl-CoA -> Coenzyme A + 1,4-Dihydroxy-2-naphthoate  (cytosol)

20. isochorismate synthase, EC 5.4.99.6
   chorismate <-> Isochorismate  (cytosol)

Genes: 1154829.3.1058.peg, 1154829.3.1060.peg, QOR44_RS08485, 1154829.3.281.peg